One subsystem of blankName (saracardoso/Metabolic_Models), a genome-scale metabolic model of Homo sapiens: 8 reactions and 7 genes.

1. MAR03861, EC 2.6.1.1
   3-sulfinoalanine + AKG + H+ => 3-sulfinylpyruvic acid + glutamate  (cytosol)
   Genes: GOT1

2. MAR03851
   3-sulfinylpyruvic acid + H2O => H+ + pyruvate + sulfite  (cytosol)

3. MAR03866
   3-sulfinylpyruvic acid + H2O => H+ + pyruvate + sulfite  (mitochondria) Closed in the default model.

4. MAR03915, EC 2.1.1.8
   SAM + THF => 5-methyl-THF + SAH  (cytosol)
   Genes: HNMT Closed in the default model.

5. MAR04084, EC 3.1.3.7
   H2O + PAP => AMP + Pi  (cytosol)
   Genes: BPNT2 or BPNT1
   Evidence: PMID 10224133

6. MAR04187, EC 3.1.3.7
   H2O + PAPS => adenylyl sulfate + Pi  (cytosol)
   Genes: BPNT2 or BPNT1
   Evidence: PMID 10224133 Closed in the default model.

7. MAR04701, EC 1.5.8.4
   dimethylglycine + H+ + SAH => SAM + sarcosine  (cytosol)
   Genes: SARDH or DMGDH Closed in the default model.

8. MAR04840, EC 1.1.1.50
   H2O + H2S2O3 => 2 H+ + H2S + sulfate  (cytosol)
   Genes: AKR1C4 Closed in the default model.

Subsystem: Sulfur metabolism